Metabolic pathways - Sphaerobacter thermophilus (part 2 of 6)
KEGG pathway sti01100
Organism: Sphaerobacter thermophilus (Prokaryotes > Bacteria > Thermomicrobiota > Sphaerobacter)
Derived from the reference map by orthology, which does not show that the pathway is active here.

[Gluconeogenesis, oxaloacetate => fructose-6P (module M00003, complete in this genome)]
3) 2-Phospho-D-glycerate <=> 3-Phospho-D-glycerate. Reaction R01518 (Sthe_1664), as in step 8 of module M00001.
4) 3-Phospho-D-glycerate <=> 3-Phospho-D-glyceroyl phosphate. Reaction R01512 (Sthe_1252), as in step 7 of module M00001.
5) 3-Phospho-D-glyceroyl phosphate <=> D-Glyceraldehyde 3-phosphate. Reaction R01061 (Sthe_1253), as in step 6 of module M00001.
6) D-Glyceraldehyde 3-phosphate <=> Glycerone phosphate. Reaction R01015 (Sthe_1251), as in step 5 of module M00001.
7) Glycerone phosphate + D-Glyceraldehyde 3-phosphate <=> D-Fructose 1,6-bisphosphate. Reaction R01068 (Sthe_1951), as in step 4 of module M00001.
8) D-Fructose 1,6-bisphosphate <=> D-Fructose 6-phosphate. D-Fructose 1,6-bisphosphate + H2O <=> D-Fructose 6-phosphate + Orthophosphate (R00762, EC 3.1.3.11). Catalysed by fructose-1,6-bisphosphatase II: Sthe_1002.

[Tryptophan biosynthesis, chorismate => tryptophan (module M00023, complete in this genome)]
1) Chorismate <=> Anthranilate. Chorismate + Ammonia <=> Anthranilate + Pyruvate + H2O (R00985, EC 4.1.3.27). Catalysed by anthranilate synthase component I: Sthe_1878; anthranilate synthase component II: Sthe_1877. Alternatively: Chorismate + L-Glutamine <=> Anthranilate + Pyruvate + L-Glutamate (R00986, EC 4.1.3.27). Catalysed by anthranilate synthase component I: Sthe_1878; anthranilate synthase component II: Sthe_1877.
2) Anthranilate <=> N-(5-Phospho-D-ribosyl)anthranilate. N-(5-Phospho-D-ribosyl)anthranilate + Diphosphate <=> Anthranilate + 5-Phospho-alpha-D-ribose 1-diphosphate (R01073, EC 2.4.2.18). Catalysed by anthranilate phosphoribosyltransferase: Sthe_1876.
3) N-(5-Phospho-D-ribosyl)anthranilate <=> 1-(2-Carboxyphenylamino)-1-deoxy-D-ribulose 5-phosphate (R03509, EC 5.3.1.24). Catalysed by phosphoribosylanthranilate isomerase: Sthe_1874.
4) 1-(2-Carboxyphenylamino)-1-deoxy-D-ribulose 5-phosphate <=> Indoleglycerol phosphate. 1-(2-Carboxyphenylamino)-1-deoxy-D-ribulose 5-phosphate <=> Indoleglycerol phosphate + CO2 + H2O (R03508, EC 4.1.1.48). Catalysed by indole-3-glycerol phosphate synthase: Sthe_1875.
5) Indoleglycerol phosphate <=> L-Tryptophan. L-Serine + Indoleglycerol phosphate <=> L-Tryptophan + D-Glyceraldehyde 3-phosphate + H2O (R02722, EC 4.2.1.20). Catalysed by tryptophan synthase alpha chain: Sthe_1872; tryptophan synthase beta chain: Sthe_1873; tryptophan synthase beta chain: Sthe_2950.

[NAD biosynthesis, aspartate => quinolinate => NAD (module M00115, complete in this genome)]
1) L-Aspartate <=> Iminoaspartate. L-Aspartate + NAD+ <=> Iminoaspartate + NADH + H+ (R07410, EC 1.4.1.21). Catalysed by aspartate dehydrogenase: Sthe_2207. Alternatively: L-Aspartate + NADP+ <=> Iminoaspartate + NADPH + H+ (R07407, EC 1.4.1.21). Catalysed by aspartate dehydrogenase: Sthe_2207.
2) Iminoaspartate <=> Quinolinate. Quinolinate + 2 H2O + Orthophosphate <=> Iminoaspartate + Glycerone phosphate (R04292, EC 2.5.1.72). Catalysed by quinolinate synthase: Sthe_0863.
3) Quinolinate <=> Nicotinate D-ribonucleotide. Nicotinate D-ribonucleotide + Diphosphate + CO2 <=> Quinolinate + 5-Phospho-alpha-D-ribose 1-diphosphate (R03348, EC 2.4.2.19). Catalysed by nicotinate-nucleotide pyrophosphorylase (carboxylating): Sthe_2195.
4) Nicotinate D-ribonucleotide <=> Deamino-NAD+. ATP + Nicotinate D-ribonucleotide <=> Diphosphate + Deamino-NAD+ (R03005, EC 2.7.7.18). Catalysed by nicotinate-nucleotide adenylyltransferase: Sthe_1723.
5) Deamino-NAD+ <=> NAD+. ATP + Deamino-NAD+ + Ammonia <=> AMP + Diphosphate + NAD+ (R00189, EC 6.3.1.5). Catalysed by NAD+ synthase: Sthe_3469.

[Threonine biosynthesis, aspartate => homoserine => threonine (module M00018, complete in this genome)]
1) L-Aspartate <=> 4-Phospho-L-aspartate. ATP + L-Aspartate <=> ADP + 4-Phospho-L-aspartate (R00480, EC 2.7.2.4). Catalysed by aspartate kinase: Sthe_2674.
2) 4-Phospho-L-aspartate <=> L-Aspartate 4-semialdehyde. L-Aspartate 4-semialdehyde + Orthophosphate + NADP+ <=> 4-Phospho-L-aspartate + NADPH + H+ (R02291, EC 1.2.1.11). Catalysed by aspartate-semialdehyde dehydrogenase: Sthe_1549.
3) L-Aspartate 4-semialdehyde <=> L-Homoserine. L-Homoserine + NAD+ <=> L-Aspartate 4-semialdehyde + NADH + H+ (R01773, EC 1.1.1.3). Catalysed by homoserine dehydrogenase: Sthe_1548. Alternatively: L-Homoserine + NADP+ <=> L-Aspartate 4-semialdehyde + NADPH + H+ (R01775, EC 1.1.1.3). Catalysed by homoserine dehydrogenase: Sthe_1548.
4) L-Homoserine <=> O-Phospho-L-homoserine. ATP + L-Homoserine <=> ADP + O-Phospho-L-homoserine (R01771, EC 2.7.1.39). Catalysed by homoserine kinase: Sthe_1458; homoserine kinase type II: Sthe_0668.
5) O-Phospho-L-homoserine <=> L-Threonine. O-Phospho-L-homoserine + H2O <=> L-Threonine + Orthophosphate (R01466, EC 4.2.3.1). Catalysed by threonine synthase: Sthe_0784, Sthe_1459, Sthe_2122, Sthe_2686, Sthe_3398.

[Lysine biosynthesis, mediated by LysW, 2-aminoadipate => lysine (module M00031, complete in this genome)]
1) L-2-Aminoadipate <=> LysW-gamma-L-alpha-aminoadipate. L-2-Aminoadipate + alpha-Aminoadipate carrier protein LysW + ATP <=> LysW-gamma-L-alpha-aminoadipate + ADP + Orthophosphate (R09775, EC 6.3.2.43). Catalysed by [lysine-biosynthesis-protein LysW]---L-2-aminoadipate ligase: Sthe_0213, Sthe_0215, Sthe_2943.
2) LysW-gamma-L-alpha-aminoadipate <=> LysW-gamma-L-alpha-aminoadipyl 6-phosphate. LysW-gamma-L-alpha-aminoadipate + ATP <=> LysW-gamma-L-alpha-aminoadipyl 6-phosphate + ADP (R09776, EC 2.7.2.17). Catalysed by [amino group carrier protein]-L-2-aminoadipate/L-glutamate 6-kinase: Sthe_0218.
3) LysW-gamma-L-alpha-aminoadipyl 6-phosphate <=> LysW-gamma-L-alpha-aminoadipate 6-semialdehyde. LysW-gamma-L-alpha-aminoadipyl 6-phosphate + NADPH + H+ <=> LysW-gamma-L-alpha-aminoadipate 6-semialdehyde + NADP+ + Orthophosphate (R09777, EC 1.2.1.103). Catalysed by [amino group carrier protein]-6-phospho-L-2-aminoadipate/5-phospho-L-glutamate reductase: Sthe_0216.
4) LysW-gamma-L-alpha-aminoadipate 6-semialdehyde <=> LysW-gamma-L-lysine. LysW-gamma-L-alpha-aminoadipate 6-semialdehyde + L-Glutamate <=> LysW-gamma-L-lysine + 2-Oxoglutarate (R09778, EC 2.6.1.118). Catalysed by [amino-group carrier protein]-gamma-(L-lysyl/L-ornithyl)-L-glutamate aminotransferase: Sthe_0219.
5) LysW-gamma-L-lysine <=> L-Lysine. LysW-gamma-L-lysine + H2O <=> L-Lysine + alpha-Aminoadipate carrier protein LysW (R09779, EC 3.5.1.130). Catalysed by [amino group carrier protein]-lysine/ornithine hydrolase: Sthe_0214.

[Guanine ribonucleotide biosynthesis, IMP => GDP,GTP (module M00050, complete in this genome)]
1) IMP <=> Xanthosine 5'-phosphate. IMP + NAD+ + H2O <=> Xanthosine 5'-phosphate + NADH + H+ (R01130, EC 1.1.1.205). Catalysed by IMP dehydrogenase: Sthe_2465.
2) Xanthosine 5'-phosphate <=> GMP. ATP + Xanthosine 5'-phosphate + Ammonia <=> AMP + Diphosphate + GMP (R01230, EC 6.3.5.2). Catalysed by GMP synthase (glutamine-hydrolysing): Sthe_1364. Alternatively: ATP + Xanthosine 5'-phosphate + L-Glutamine + H2O <=> AMP + Diphosphate + GMP + L-Glutamate (R01231, EC 6.3.5.2). Catalysed by GMP synthase (glutamine-hydrolysing): Sthe_1364.
3) GMP <=> GDP. ATP + GMP <=> ADP + GDP (R00332, EC 2.7.4.8). Catalysed by guanylate kinase: Sthe_0381.
4) GDP <=> GTP. ATP + GDP <=> ADP + GTP (R00330, EC 2.7.4.6). Catalysed by nucleoside-diphosphate kinase: Sthe_2335.

[Pyrimidine ribonucleotide biosynthesis, UMP => UDP/UTP,CDP/CTP (module M00052, complete in this genome)]
1) UMP <=> UDP. ATP + UMP <=> ADP + UDP (R00158, EC 2.7.4.22). Catalysed by uridylate kinase: Sthe_1736.
2) UDP <=> UTP. ATP + UDP <=> ADP + UTP (R00156, EC 2.7.4.6). Catalysed by nucleoside-diphosphate kinase: Sthe_2335.
3) UTP <=> CTP. ATP + UTP + Ammonia <=> ADP + Orthophosphate + CTP (R00571, EC 6.3.4.2). Catalysed by CTP synthase: Sthe_1429. Alternatively: ATP + UTP + L-Glutamine + H2O <=> ADP + Orthophosphate + CTP + L-Glutamate (R00573, EC 6.3.4.2). Catalysed by CTP synthase: Sthe_1429.
4) CTP <=> CDP. ATP + CDP <=> ADP + CTP (R00570, EC 2.7.4.6). Catalysed by nucleoside-diphosphate kinase: Sthe_2335.

[Coenzyme A biosynthesis, pantothenate => CoA (module M00120, complete in this genome)]
1) Pantothenate <=> D-4'-Phosphopantothenate. ATP + Pantothenate <=> ADP + D-4'-Phosphopantothenate (R03018, EC 2.7.1.33). Catalysed by type III pantothenate kinase: Sthe_0460, Sthe_0696.
2) D-4'-Phosphopantothenate <=> (R)-4'-Phosphopantothenoyl-L-cysteine. CTP + D-4'-Phosphopantothenate + L-Cysteine <=> CMP + Diphosphate + (R)-4'-Phosphopantothenoyl-L-cysteine (R04231, EC 6.3.2.5). Catalysed by phosphopantothenoylcysteine decarboxylase / phosphopantothenate---cysteine ligase: Sthe_1027.
3) (R)-4'-Phosphopantothenoyl-L-cysteine <=> Pantetheine 4'-phosphate. (R)-4'-Phosphopantothenoyl-L-cysteine <=> Pantetheine 4'-phosphate + CO2 (R03269, EC 4.1.1.36). Catalysed by phosphopantothenoylcysteine decarboxylase / phosphopantothenate---cysteine ligase: Sthe_1027.
4) Pantetheine 4'-phosphate <=> Dephospho-CoA. ATP + Pantetheine 4'-phosphate <=> Diphosphate + Dephospho-CoA (R03035, EC 2.7.7.3). Catalysed by pantetheine-phosphate adenylyltransferase: Sthe_1885.
5) Dephospho-CoA <=> CoA. ATP + Dephospho-CoA <=> ADP + CoA (R00130, EC 2.7.1.24). Catalysed by dephospho-CoA kinase: Sthe_0726.

[Molybdenum cofactor biosynthesis, GTP => molybdenum cofactor (module M00880, complete in this genome)]
1) GTP <=> (8S)-3',8-Cyclo-7,8-dihydroguanosine 5'-triphosphate. GTP + S-Adenosyl-L-methionine + Reduced acceptor <=> (8S)-3',8-Cyclo-7,8-dihydroguanosine 5'-triphosphate + 5'-Deoxyadenosine + L-Methionine + Acceptor (R09394, EC 4.1.99.22). Catalysed by GTP 3',8-cyclase: Sthe_0481.
2) (8S)-3',8-Cyclo-7,8-dihydroguanosine 5'-triphosphate <=> Precursor Z. (8S)-3',8-Cyclo-7,8-dihydroguanosine 5'-triphosphate + H2O <=> Precursor Z + Diphosphate (R11372, EC 4.6.1.17). Catalysed by cyclic pyranopterin monophosphate synthase: Sthe_2447.
3) Precursor Z <=> Molybdopterin. Precursor Z + 2 Thiocarboxy-[sulfur-carrier protein] <=> Molybdopterin + 2 Sulfur-carrier protein (R09395, EC 2.8.1.12). Catalysed by MoaE-MoaD fusion protein: Sthe_0748.
4) Molybdopterin <=> Adenylated molybdopterin. ATP + Molybdopterin <=> Diphosphate + Adenylated molybdopterin (R09726, EC 2.7.7.75). Catalysed by molybdopterin adenylyltransferase: Sthe_0474; gephyrin: Sthe_0740.
5) Adenylated molybdopterin <=> Molybdoenzyme molybdenum cofactor. Adenylated molybdopterin + Molybdate <=> Molybdoenzyme molybdenum cofactor + AMP + H2O (R09735, EC 2.10.1.1). Catalysed by molybdopterin molybdotransferase: Sthe_1113; gephyrin: Sthe_0740.

[Adenine ribonucleotide biosynthesis, IMP => ADP,ATP (module M00049, complete in this genome)]
1) IMP <=> N6-(1,2-Dicarboxyethyl)-AMP. GTP + IMP + L-Aspartate <=> GDP + Orthophosphate + N6-(1,2-Dicarboxyethyl)-AMP (R01135, EC 6.3.4.4). Catalysed by adenylosuccinate synthase: Sthe_1710.
2) N6-(1,2-Dicarboxyethyl)-AMP <=> AMP. N6-(1,2-Dicarboxyethyl)-AMP <=> Fumarate + AMP (R01083, EC 4.3.2.2). Catalysed by adenylosuccinate lyase: Sthe_1293.
3) AMP <=> ADP. ATP + AMP <=> 2 ADP (R00127, EC 2.7.4.3). Catalysed by adenylate kinase: Sthe_1057.
4) ADP <=> ATP. ATP + NDP <=> ADP + Nucleoside triphosphate (R00331, EC 2.7.4.6). Catalysed by nucleoside-diphosphate kinase: Sthe_2335.

[C1-unit interconversion, prokaryotes (module M00140, complete in this genome)]
1) Tetrahydrofolate <=> 5,10-Methylenetetrahydrofolate. 5,10-Methylenetetrahydrofolate + Glycine + H2O <=> Tetrahydrofolate + L-Serine (R00945, EC 2.1.2.1). Catalysed by glycine hydroxymethyltransferase: Sthe_1283.
2) 5,10-Methylenetetrahydrofolate <=> 5,10-Methenyltetrahydrofolate. 5,10-Methylenetetrahydrofolate + NADP+ <=> 5,10-Methenyltetrahydrofolate + NADPH (R01220, EC 1.5.1.5). Catalysed by methylenetetrahydrofolate dehydrogenase (NADP+) / methenyltetrahydrofolate cyclohydrolase: Sthe_1304.
3) 5,10-Methenyltetrahydrofolate <=> 10-Formyltetrahydrofolate. 5,10-Methenyltetrahydrofolate + H2O <=> 10-Formyltetrahydrofolate + H+ (R01655, EC 3.5.4.9). Catalysed by methylenetetrahydrofolate dehydrogenase (NADP+) / methenyltetrahydrofolate cyclohydrolase: Sthe_1304.
4) 10-Formyltetrahydrofolate <=> Tetrahydrofolate. Tetrahydrofolate + Formate + ATP <=> ADP + Orthophosphate + 10-Formyltetrahydrofolate (R00943, EC 6.3.4.3). Catalysed by formate--tetrahydrofolate ligase: Sthe_1305.

[Glycine cleavage system (module M00621, complete in this genome)]
1) Glycine + Lipoylprotein <=> [Protein]-S8-aminomethyldihydrolipoyllysine + CO2 (R03425, EC 1.4.4.2). Catalysed by glycine cleavage system P protein (glycine dehydrogenase) subunit 1: Sthe_1285; glycine cleavage system P protein (glycine dehydrogenase) subunit 2: Sthe_0897.
2) [Protein]-S8-aminomethyldihydrolipoyllysine + Tetrahydrofolate <=> Dihydrolipoylprotein + 5,10-Methylenetetrahydrofolate + Ammonia (R04125, EC 2.1.2.10). Catalysed by glycine cleavage system T protein (aminomethyltransferase): Sthe_1287.
3) Dihydrolipoylprotein <=> Lipoylprotein. Dihydrolipoylprotein + NAD+ <=> Lipoylprotein + NADH + H+ (R03815, EC 1.8.1.4). Catalysed by dihydrolipoyl dehydrogenase: Sthe_3478.
4) From the substrate of step 2: Glycine + Tetrahydrofolate <=> Ammonia + 5,10-Methylenetetrahydrofolate. Glycine + Tetrahydrofolate + NAD+ <=> 5,10-Methylenetetrahydrofolate + Ammonia + CO2 + NADH + H+ (R01221, EC 1.4.1.27). Catalysed by glycine cleavage system P protein (glycine dehydrogenase) subunit 1: Sthe_1285; glycine cleavage system P protein (glycine dehydrogenase) subunit 2: Sthe_0897; dihydrolipoyl dehydrogenase: Sthe_3478; glycine cleavage system T protein (aminomethyltransferase): Sthe_1287; glycine cleavage system H protein: Sthe_1286.

[Leucine biosynthesis, 2-oxoisovalerate => 2-oxoisocaproate (module M00432, complete in this genome)]
1) 3-Methyl-2-oxobutanoic acid + Acetyl-CoA <=> alpha-Isopropylmalate. alpha-Isopropylmalate + CoA <=> Acetyl-CoA + 3-Methyl-2-oxobutanoic acid + H2O (R01213, EC 2.3.3.13). Catalysed by 2-isopropylmalate synthase: Sthe_0763.
2) alpha-Isopropylmalate => (2R,3S)-3-Isopropylmalate. alpha-Isopropylmalate <=> 2-Isopropylmaleate + H2O (R03968, EC 4.2.1.33). Catalysed by 3-isopropylmalate/(R)-2-methylmalate dehydratase large subunit: Sthe_0011, Sthe_0764; 3-isopropylmalate/(R)-2-methylmalate dehydratase small subunit: Sthe_0012, Sthe_0765. Then: (2R,3S)-3-Isopropylmalate <=> 2-Isopropylmaleate + H2O (R04001, EC 4.2.1.33). Catalysed by 3-isopropylmalate/(R)-2-methylmalate dehydratase large subunit: Sthe_0011, Sthe_0764; 3-isopropylmalate/(R)-2-methylmalate dehydratase small subunit: Sthe_0012, Sthe_0765.
3) (2R,3S)-3-Isopropylmalate <=> 4-Methyl-2-oxopentanoate. (2R,3S)-3-Isopropylmalate + NAD+ <=> (2S)-2-Isopropyl-3-oxosuccinate + NADH + H+ (R04426, EC 1.1.1.85). Catalysed by 3-isopropylmalate dehydrogenase: Sthe_0766. Then: 4-Methyl-2-oxopentanoate + CO2 <=> (2S)-2-Isopropyl-3-oxosuccinate (R01652). Non-enzymatic.

[Fatty acid biosynthesis, initiation (module M00082, complete in this genome)]
1) Acetyl-CoA <=> Malonyl-CoA. ATP + Acetyl-CoA + HCO3- <=> ADP + Orthophosphate + Malonyl-CoA (R00742, EC 6.4.1.2). Catalysed by acetyl-CoA carboxylase, biotin carboxylase subunit: Sthe_0376, Sthe_2814; acetyl-CoA carboxylase carboxyl transferase subunit alpha: Sthe_1840; acetyl-CoA carboxylase carboxyl transferase subunit beta: Sthe_1839; acetyl-CoA carboxylase biotin carboxyl carrier protein: Sthe_0790, Sthe_2810, Sthe_2820; acetyl-CoA/propionyl-CoA/long-chain acyl-CoA carboxylase, biotin carboxylase, biotin carboxyl carrier protein: Sthe_2003.
2) Malonyl-CoA <=> Malonyl-[acyl-carrier protein]. Malonyl-CoA + Acyl-carrier protein <=> CoA + Malonyl-[acyl-carrier protein] (R01626, EC 2.3.1.39). Catalysed by [acyl-carrier-protein] S-malonyltransferase: Sthe_0374, Sthe_2651.
3) From the substrate of step 1: Acetyl-CoA <=> Acetyl-[acyl-carrier protein]. Reaction R01624. No gene is listed for this step.
4) Acetyl-[acyl-carrier protein] + Malonyl-[acyl-carrier protein] <=> Acetoacetyl-[acp]. Reaction R04355 (Sthe_0644, Sthe_1004, Sthe_1211, Sthe_2652), as in step 1 of module M00083.
* Alternative to steps 3-4: Acetyl-CoA + Malonyl-[acyl-carrier protein] <=> Acetoacetyl-[acp]. Acetyl-CoA + Malonyl-[acyl-carrier protein] <=> Acetoacetyl-[acp] + CoA + CO2 (R10707, EC 2.3.1.180). Catalysed by 3-oxoacyl-[acyl-carrier-protein] synthase III: Sthe_0373.

[dTDP-L-Rha biosynthesis, Glc-1P => dTDP-L-Rha (module M00793, complete in this genome)]
1) D-Glucose 1-phosphate <=> dTDP-glucose. dTTP + D-Glucose 1-phosphate <=> Diphosphate + dTDP-glucose (R02328, EC 2.7.7.24). Catalysed by glucose-1-phosphate thymidylyltransferase: Sthe_2291.
2) dTDP-glucose <=> dTDP-4-oxo-6-deoxy-D-glucose. dTDP-glucose <=> dTDP-4-oxo-6-deoxy-D-glucose + H2O (R06513, EC 4.2.1.46). Catalysed by dTDP-glucose 4,6-dehydratase: Sthe_0968.
3) dTDP-4-oxo-6-deoxy-D-glucose <=> dTDP-4-dehydro-beta-L-rhamnose (R06514, EC 5.1.3.13). Catalysed by dTDP-4-dehydrorhamnose 3,5-epimerase: Sthe_0980.
4) dTDP-4-dehydro-beta-L-rhamnose <=> dTDP-L-rhamnose. dTDP-L-rhamnose + NADP+ <=> dTDP-4-dehydro-beta-L-rhamnose + NADPH + H+ (R02777, EC 1.1.1.133). Catalysed by dTDP-4-dehydrorhamnose reductase: Sthe_1659.

[C10-C20 isoprenoid biosynthesis, bacteria (module M00364, complete in this genome)]
1) Dimethylallyl diphosphate + Isopentenyl diphosphate <=> Geranyl diphosphate. Dimethylallyl diphosphate + Isopentenyl diphosphate <=> Diphosphate + Geranyl diphosphate (R01658, EC 2.5.1.1). Catalysed by geranylgeranyl diphosphate synthase, type I: Sthe_1387, Sthe_3407.
2) Geranyl diphosphate + Isopentenyl diphosphate <=> trans,trans-Farnesyl diphosphate. Geranyl diphosphate + Isopentenyl diphosphate <=> Diphosphate + trans,trans-Farnesyl diphosphate (R02003, EC 2.5.1.10). Catalysed by geranylgeranyl diphosphate synthase, type I: Sthe_1387, Sthe_3407.
3) trans,trans-Farnesyl diphosphate + Isopentenyl diphosphate <=> Geranylgeranyl diphosphate. trans,trans-Farnesyl diphosphate + Isopentenyl diphosphate <=> Diphosphate + Geranylgeranyl diphosphate (R02061, EC 2.5.1.29). Catalysed by geranylgeranyl diphosphate synthase, type I: Sthe_1387, Sthe_3407.

[Arginine biosynthesis, ornithine => arginine (module M00844, complete in this genome)]
1) Carbamoyl phosphate + L-Ornithine <=> L-Citrulline. Carbamoyl phosphate + L-Ornithine <=> Orthophosphate + L-Citrulline (R01398, EC 2.1.3.3). Catalysed by ornithine carbamoyltransferase: Sthe_1795.
2) L-Citrulline + L-Aspartate <=> N-(L-Arginino)succinate. ATP + L-Citrulline + L-Aspartate <=> AMP + Diphosphate + N-(L-Arginino)succinate (R01954, EC 6.3.4.5). Catalysed by argininosuccinate synthase: Sthe_0206, Sthe_3259.
3) N-(L-Arginino)succinate <=> L-Arginine + Fumarate. N-(L-Arginino)succinate <=> Fumarate + L-Arginine (R01086, EC 4.3.2.1). Catalysed by argininosuccinate lyase: Sthe_0205, Sthe_0900.

[GDP-Man biosynthesis, Fru-6P => GDP-Man (module M01000, complete in this genome)]
1) D-Fructose 6-phosphate <=> D-Mannose 6-phosphate. D-Mannose 6-phosphate <=> D-Fructose 6-phosphate (R00772, EC 5.3.1.8). Catalysed by mannose-6-phosphate isomerase: Sthe_3465.
2) D-Mannose 6-phosphate <=> D-Mannose 1-phosphate (R01818, EC 5.4.2.8). Catalysed by phosphomannomutase: Sthe_1355.
3) D-Mannose 1-phosphate <=> GDP-mannose. GTP + D-Mannose 1-phosphate <=> Diphosphate + GDP-mannose (R00885, EC 2.7.7.13). Catalysed by mannose-1-phosphate guanylyltransferase: Sthe_0384.

[GDP-D-Rha biosynthesis, GDP-Man => GDP-D-Rha (module M01018, complete in this genome)]
1) GDP-mannose <=> GDP-4-dehydro-6-deoxy-D-mannose. GDP-mannose <=> GDP-4-dehydro-6-deoxy-D-mannose + H2O (R00888, EC 4.2.1.47). Catalysed by GDPmannose 4,6-dehydratase: Sthe_2905.
2) GDP-4-dehydro-6-deoxy-D-mannose <=> GDP-6-deoxy-D-mannose. GDP-6-deoxy-D-mannose + NAD+ <=> GDP-4-dehydro-6-deoxy-D-mannose + NADH + H+ (R03397, EC 1.1.1.281). Catalysed by GDP-4-dehydro-6-deoxy-D-mannose reductase: Sthe_1123. Alternatively: GDP-6-deoxy-D-mannose + NADP+ <=> GDP-4-dehydro-6-deoxy-D-mannose + NADPH + H+ (R03399, EC 1.1.1.281). Catalysed by GDP-4-dehydro-6-deoxy-D-mannose reductase: Sthe_1123.

[Proline degradation, proline => glutamate (module M00970, complete in this genome)]
1) L-Proline <=> (S)-1-Pyrroline-5-carboxylate. L-Proline + Quinone <=> (S)-1-Pyrroline-5-carboxylate + Hydroquinone (R01253, EC 1.5.5.2). Catalysed by proline dehydrogenase: Sthe_1890, Sthe_2631, Sthe_3502.
2) (S)-1-Pyrroline-5-carboxylate <=> L-Glutamate 5-semialdehyde. L-Glutamate 5-semialdehyde <=> (S)-1-Pyrroline-5-carboxylate + H2O (R03314). Non-enzymatic.
3) L-Glutamate 5-semialdehyde <=> L-Glutamate. L-Glutamate 5-semialdehyde + NADP+ + H2O <=> L-Glutamate + NADPH + H+ (R13148, EC 1.2.1.88). Catalysed by 1-pyrroline-5-carboxylate dehydrogenase: Sthe_3501.

[Tetrahydrofolate biosynthesis, GTP => THF (module M00126, partly present)]
1) GTP <=> Formamidopyrimidine nucleoside triphosphate. GTP + H2O <=> Formamidopyrimidine nucleoside triphosphate (R00428, EC 3.5.4.16). Catalysed by GTP cyclohydrolase IA: Sthe_1920.
2) Formamidopyrimidine nucleoside triphosphate <=> 2,5-Diaminopyrimidine nucleoside triphosphate. Formamidopyrimidine nucleoside triphosphate + H2O <=> 2,5-Diaminopyrimidine nucleoside triphosphate + Formate (R05046, EC 3.5.4.16). Catalysed by GTP cyclohydrolase IA: Sthe_1920.
3) 2,5-Diaminopyrimidine nucleoside triphosphate <=> 2,5-Diamino-6-(5'-triphosphoryl-3',4'-trihydroxy-2'-oxopentyl)-amino-4-oxopyrimidine (R05048, EC 3.5.4.16). Catalysed by GTP cyclohydrolase IA: Sthe_1920.
4) 2,5-Diamino-6-(5'-triphosphoryl-3',4'-trihydroxy-2'-oxopentyl)-amino-4-oxopyrimidine <=> 7,8-Dihydroneopterin 3'-triphosphate. 7,8-Dihydroneopterin 3'-triphosphate + H2O <=> 2,5-Diamino-6-(5'-triphosphoryl-3',4'-trihydroxy-2'-oxopentyl)-amino-4-oxopyrimidine (R04639, EC 3.5.4.16). Catalysed by GTP cyclohydrolase IA: Sthe_1920.
5) 7,8-Dihydroneopterin 3'-triphosphate <=> Dihydroneopterin phosphate. 7,8-Dihydroneopterin 3'-triphosphate + H2O <=> Dihydroneopterin phosphate + Diphosphate (R04638, EC 3.6.1.67). Catalysed by dihydroneopterin triphosphate diphosphatase: Sthe_0798.
6) Dihydroneopterin phosphate <=> 7,8-Dihydroneopterin. Reaction R04621. No gene is listed for this step.
7) 7,8-Dihydroneopterin <=> 6-(Hydroxymethyl)-7,8-dihydropterin. 7,8-Dihydroneopterin <=> Glycolaldehyde + 6-(Hydroxymethyl)-7,8-dihydropterin (R03504, EC 4.1.2.25). Catalysed by 7,8-dihydroneopterin aldolase/epimerase/oxygenase: Sthe_1919.
8) 6-(Hydroxymethyl)-7,8-dihydropterin <=> 6-Hydroxymethyl-7,8-dihydropterin diphosphate. ATP + 6-(Hydroxymethyl)-7,8-dihydropterin <=> AMP + 6-Hydroxymethyl-7,8-dihydropterin diphosphate (R03503, EC 2.7.6.3). Catalysed by 2-amino-4-hydroxy-6-hydroxymethyldihydropteridine diphosphokinase: Sthe_1922.
9) From the product of step 7: 6-(Hydroxymethyl)-7,8-dihydropterin <=> Dihydropteroate. 6-(Hydroxymethyl)-7,8-dihydropterin + 4-Aminobenzoate <=> Dihydropteroate + H2O (R03066, EC 2.5.1.15). Catalysed by dihydropteroate synthase: Sthe_1921.
10) From the product of step 8: 6-Hydroxymethyl-7,8-dihydropterin diphosphate <=> Dihydropteroate. 6-Hydroxymethyl-7,8-dihydropterin diphosphate + 4-Aminobenzoate <=> Diphosphate + Dihydropteroate (R03067, EC 2.5.1.15). Catalysed by dihydropteroate synthase: Sthe_1921.
11) Dihydropteroate <=> Dihydrofolate. ATP + Dihydropteroate + L-Glutamate <=> ADP + Orthophosphate + Dihydrofolate (R02237, EC 6.3.2.12, 6.3.2.17). Catalysed by dihydrofolate synthase / folylpolyglutamate synthase: Sthe_0627, Sthe_3030.
12) Dihydrofolate <=> Tetrahydrofolate. Reaction R00936 or R00939. No gene is listed for this step.

[De novo purine biosynthesis, PRPP + glutamine => IMP (module M00048, partly present)]
1) 5-Phospho-alpha-D-ribose 1-diphosphate + L-Glutamine <=> 5-Phosphoribosylamine. 5-Phosphoribosylamine + Diphosphate + L-Glutamate <=> L-Glutamine + 5-Phospho-alpha-D-ribose 1-diphosphate + H2O (R01072, EC 2.4.2.14). Catalysed by amidophosphoribosyltransferase: Sthe_1288.
2) 5-Phosphoribosylamine <=> 5'-Phosphoribosylglycinamide. ATP + 5-Phosphoribosylamine + Glycine <=> ADP + Orthophosphate + 5'-Phosphoribosylglycinamide (R04144, EC 6.3.4.13). Catalysed by phosphoribosylamine---glycine ligase: Sthe_1365.
3) 5'-Phosphoribosylglycinamide <=> 5'-Phosphoribosyl-N-formylglycinamide. 10-Formyltetrahydrofolate + 5'-Phosphoribosylglycinamide <=> Tetrahydrofolate + 5'-Phosphoribosyl-N-formylglycinamide (R04325, EC 2.1.2.2). Catalysed by phosphoribosylglycinamide formyltransferase 1: Sthe_1363.
4) 5'-Phosphoribosyl-N-formylglycinamide <=> 2-(Formamido)-N1-(5'-phosphoribosyl)acetamidine. ATP + 5'-Phosphoribosyl-N-formylglycinamide + L-Glutamine + H2O <=> ADP + Orthophosphate + 2-(Formamido)-N1-(5'-phosphoribosyl)acetamidine + L-Glutamate (R04463, EC 6.3.5.3). Catalysed by phosphoribosylformylglycinamidine synthase subunit PurS: Sthe_1291; phosphoribosylformylglycinamidine synthase subunit PurQ / glutaminase: Sthe_1290; phosphoribosylformylglycinamidine synthase subunit PurL: Sthe_1289.
5) 2-(Formamido)-N1-(5'-phosphoribosyl)acetamidine <=> Aminoimidazole ribotide. ATP + 2-(Formamido)-N1-(5'-phosphoribosyl)acetamidine <=> ADP + Orthophosphate + Aminoimidazole ribotide (R04208, EC 6.3.3.1). Catalysed by phosphoribosylformylglycinamidine cyclo-ligase: Sthe_1566.
6) Aminoimidazole ribotide <=> 5-Carboxyamino-1-(5-phospho-D-ribosyl)imidazole. Reaction R07404. No gene is listed for this step.
7) 5-Carboxyamino-1-(5-phospho-D-ribosyl)imidazole <=> 1-(5-Phospho-D-ribosyl)-5-amino-4-imidazolecarboxylate (R07405, EC 5.4.99.18). Catalysed by 5-(carboxyamino)imidazole ribonucleotide mutase: Sthe_1820.
8) 1-(5-Phospho-D-ribosyl)-5-amino-4-imidazolecarboxylate <=> 1-(5'-Phosphoribosyl)-5-amino-4-(N-succinocarboxamide)-imidazole. ATP + 1-(5-Phospho-D-ribosyl)-5-amino-4-imidazolecarboxylate + L-Aspartate <=> ADP + Orthophosphate + 1-(5'-Phosphoribosyl)-5-amino-4-(N-succinocarboxamide)-imidazole (R04591, EC 6.3.2.6). Catalysed by phosphoribosylaminoimidazole-succinocarboxamide synthase: Sthe_1292.
9) 1-(5'-Phosphoribosyl)-5-amino-4-(N-succinocarboxamide)-imidazole <=> 1-(5'-Phosphoribosyl)-5-amino-4-imidazolecarboxamide. 1-(5'-Phosphoribosyl)-5-amino-4-(N-succinocarboxamide)-imidazole <=> Fumarate + 1-(5'-Phosphoribosyl)-5-amino-4-imidazolecarboxamide (R04559, EC 4.3.2.2). Catalysed by adenylosuccinate lyase: Sthe_1293.
10) 1-(5'-Phosphoribosyl)-5-amino-4-imidazolecarboxamide <=> 1-(5'-Phosphoribosyl)-5-formamido-4-imidazolecarboxamide. 10-Formyltetrahydrofolate + 1-(5'-Phosphoribosyl)-5-amino-4-imidazolecarboxamide <=> Tetrahydrofolate + 1-(5'-Phosphoribosyl)-5-formamido-4-imidazolecarboxamide (R04560, EC 2.1.2.3). Catalysed by phosphoribosylaminoimidazolecarboxamide formyltransferase / IMP cyclohydrolase: Sthe_1572.
11) 1-(5'-Phosphoribosyl)-5-formamido-4-imidazolecarboxamide <=> IMP. IMP + H2O <=> 1-(5'-Phosphoribosyl)-5-formamido-4-imidazolecarboxamide (R01127, EC 3.5.4.10). Catalysed by phosphoribosylaminoimidazolecarboxamide formyltransferase / IMP cyclohydrolase: Sthe_1572.

[Heme biosynthesis, plants and bacteria, glutamate => heme (module M00121, partly present)]
1) L-Glutamate <=> L-Glutamyl-tRNA(Glu). tRNA(Glu) + L-Glutamate + ATP <=> L-Glutamyl-tRNA(Glu) + Diphosphate + AMP (R05578, EC 6.1.1.17). Catalysed by glutamyl-tRNA synthetase: Sthe_2093.
2) L-Glutamyl-tRNA(Glu) <=> (S)-4-Amino-5-oxopentanoate. L-Glutamyl-tRNA(Glu) + NADPH + H+ <=> (S)-4-Amino-5-oxopentanoate + tRNA(Glu) + NADP+ (R04109, EC 1.2.1.70). Catalysed by glutamyl-tRNA reductase: Sthe_1800.
3) (S)-4-Amino-5-oxopentanoate <=> 5-Aminolevulinate. 5-Aminolevulinate <=> (S)-4-Amino-5-oxopentanoate (R02272, EC 5.4.3.8). Catalysed by glutamate-1-semialdehyde 2,1-aminomutase: Sthe_0306, Sthe_0848, Sthe_1801, Sthe_1810, Sthe_2663.
4) 5-Aminolevulinate <=> Porphobilinogen. 2 5-Aminolevulinate <=> Porphobilinogen + 2 H2O (R00036, EC 4.2.1.24). Catalysed by porphobilinogen synthase: Sthe_1802.
5) Porphobilinogen <=> Hydroxymethylbilane. 4 Porphobilinogen + H2O <=> Hydroxymethylbilane + 4 Ammonia (R00084, EC 2.5.1.61). Catalysed by hydroxymethylbilane synthase: Sthe_1804.
6) Hydroxymethylbilane <=> Uroporphyrinogen III. Hydroxymethylbilane <=> Uroporphyrinogen III + H2O (R03165, EC 4.2.1.75). Catalysed by uroporphyrinogen-III synthase: Sthe_1803.
7) Uroporphyrinogen III <=> Coproporphyrinogen III. Uroporphyrinogen III <=> Coproporphyrinogen III + 4 CO2 (R03197, EC 4.1.1.37). Catalysed by uroporphyrinogen decarboxylase: Sthe_2324, Sthe_2461, Sthe_3328.
8) Coproporphyrinogen III <=> Protoporphyrinogen IX. Reaction R03220 or R06895. No gene is listed for this step.
9) Protoporphyrinogen IX <=> Protoporphyrin. Protoporphyrinogen IX + 3 Oxygen <=> Protoporphyrin + 3 Hydrogen peroxide (R03222, EC 1.3.3.4). Catalysed by protoporphyrinogen/coproporphyrinogen III oxidase: Sthe_2327. Alternatively: Protoporphyrinogen IX + 3 Quinone <=> Protoporphyrin + 3 Hydroquinone (R09489, EC 1.3.5.3). Catalysed by menaquinone-dependent protoporphyrinogen oxidase: Sthe_2947.
10) Protoporphyrin <=> Heme. Protoporphyrin + Fe2+ <=> Heme + 2 H+ (R00310, EC 4.98.1.1). Catalysed by protoporphyrin/coproporphyrin ferrochelatase: Sthe_2326.

[Deoxyribonucleotide biosynthesis, ADP/GDP/CDP/UDP => dATP/dGTP/dCTP/dUTP (module M00053, partly present)]
1) ADP <=> dADP. dADP + Thioredoxin disulfide + H2O <=> Thioredoxin + ADP (R02017, EC 1.17.4.1). Catalysed by ribonucleoside-diphosphate reductase alpha chain: Sthe_2363.
2) dADP <=> dATP. ATP + dADP <=> ADP + dATP (R01137, EC 2.7.4.6). Catalysed by nucleoside-diphosphate kinase: Sthe_2335.
3) New starting compound: GDP <=> dGDP. dGDP + Thioredoxin disulfide + H2O <=> GDP + Thioredoxin (R02019, EC 1.17.4.1). Catalysed by ribonucleoside-diphosphate reductase alpha chain: Sthe_2363.
4) dGDP <=> dGTP. ATP + dGDP <=> ADP + dGTP (R01857, EC 2.7.4.6). Catalysed by nucleoside-diphosphate kinase: Sthe_2335.
5) New starting compound: CDP <=> dCDP. dCDP + Thioredoxin disulfide + H2O <=> Thioredoxin + CDP (R02024, EC 1.17.4.1). Catalysed by ribonucleoside-diphosphate reductase alpha chain: Sthe_2363.
6) dCDP <=> dCTP. ATP + dCDP <=> ADP + dCTP (R02326, EC 2.7.4.6). Catalysed by nucleoside-diphosphate kinase: Sthe_2335.
7) New starting compound: UDP <=> dUDP. dUDP + Thioredoxin disulfide + H2O <=> Thioredoxin + UDP (R02018, EC 1.17.4.1). Catalysed by ribonucleoside-diphosphate reductase alpha chain: Sthe_2363.
8) dUDP <=> dUTP. ATP + dUDP <=> ADP + dUTP (R02331, EC 2.7.4.6). Catalysed by nucleoside-diphosphate kinase: Sthe_2335.

[Leucine degradation, leucine => acetoacetate + acetyl-CoA (module M00036, partly present)]
1) L-Leucine <=> 4-Methyl-2-oxopentanoate. L-Leucine + 2-Oxoglutarate <=> 4-Methyl-2-oxopentanoate + L-Glutamate (R01090, EC 2.6.1.42). Catalysed by branched-chain amino acid aminotransferase: Sthe_0308, Sthe_0386.
2) 4-Methyl-2-oxopentanoate + Enzyme N6-(lipoyl)lysine => [Dihydrolipoyllysine-residue (2-methylpropanoyl)transferase] S-(3-methylbutanoyl)dihydrolipoyllysine. 4-Methyl-2-oxopentanoate + Thiamin diphosphate <=> 3-Methyl-1-hydroxybutyl-ThPP + CO2 (R07601, EC 1.2.4.4). Catalysed by 2-oxoisovalerate dehydrogenase E1 component subunit alpha: Sthe_3477; 2-oxoisovalerate dehydrogenase E1 component subunit beta: Sthe_3476. Then: 3-Methyl-1-hydroxybutyl-ThPP + Enzyme N6-(lipoyl)lysine <=> [Dihydrolipoyllysine-residue (2-methylpropanoyl)transferase] S-(3-methylbutanoyl)dihydrolipoyllysine + Thiamin diphosphate (R07602, EC 1.2.4.4). Catalysed by 2-oxoisovalerate dehydrogenase E1 component subunit alpha: Sthe_3477; 2-oxoisovalerate dehydrogenase E1 component subunit beta: Sthe_3476.
3) [Dihydrolipoyllysine-residue (2-methylpropanoyl)transferase] S-(3-methylbutanoyl)dihydrolipoyllysine <=> 3-Methylbutanoyl-CoA + Enzyme N6-(dihydrolipoyl)lysine. 3-Methylbutanoyl-CoA + Enzyme N6-(dihydrolipoyl)lysine <=> CoA + [Dihydrolipoyllysine-residue (2-methylpropanoyl)transferase] S-(3-methylbutanoyl)dihydrolipoyllysine (R04097, EC 2.3.1.168). Catalysed by 2-oxoisovalerate dehydrogenase E2 component (dihydrolipoyl transacylase): Sthe_3475.
4) Enzyme N6-(dihydrolipoyl)lysine <=> Enzyme N6-(lipoyl)lysine. Reaction R07618 (Sthe_3478), as in step 6 of module M00009.
5) From the product of step 3: 3-Methylbutanoyl-CoA <=> 3-Methylcrotonyl-CoA. 3-Methylbutanoyl-CoA + FAD <=> 3-Methylcrotonyl-CoA + FADH2 (R04095, EC 1.3.8.7). Catalysed by acyl-CoA dehydrogenase: Sthe_1794.
6) 3-Methylcrotonyl-CoA <=> 3-Methylglutaconyl-CoA. ATP + 3-Methylcrotonyl-CoA + HCO3- <=> ADP + Orthophosphate + 3-Methylglutaconyl-CoA (R04138, EC 6.4.1.4). Catalysed by 3-methylcrotonyl-CoA carboxylase beta subunit: Sthe_2513.
7) 3-Methylglutaconyl-CoA <=> (S)-3-Hydroxy-3-methylglutaryl-CoA. (S)-3-Hydroxy-3-methylglutaryl-CoA <=> 3-Methylglutaconyl-CoA + H2O (R02085, EC 4.2.1.18). Catalysed by methylglutaconyl-CoA hydratase: Sthe_2512.
8) (S)-3-Hydroxy-3-methylglutaryl-CoA <=> Acetoacetate. Reaction R01360. No gene is listed for this step.

[Menaquinone biosynthesis, chorismate (+ polyprenyl-PP) => menaquinol (module M00116, partly present)]
1) Chorismate <=> Isochorismate (R01717, EC 5.4.4.2). Catalysed by menaquinone-specific isochorismate synthase: Sthe_3025.
2) Isochorismate <=> 2-Succinyl-5-enolpyruvyl-6-hydroxy-3-cyclohexene-1-carboxylate. Isochorismate + 2-Oxoglutarate <=> 2-Succinyl-5-enolpyruvyl-6-hydroxy-3-cyclohexene-1-carboxylate + CO2 (R08165, EC 2.2.1.9). Catalysed by 2-succinyl-5-enolpyruvyl-6-hydroxy-3-cyclohexene-1-carboxylate synthase: Sthe_3024.
